enterobacterial common antigen biosynthesis in an organism or community that the file does not name
Subsystem of HOT1A3_Union_nogap_model_SEED_model (wosnat/HOT1A3-model), a genome-scale metabolic model of an organism or community that the file does not name. It holds 4 reactions and 10 genes.
The model file names no subsystems; reactions are grouped by the subsystem or pathway that their identifiers have in BiGG, VMH, KEGG or MetaCyc, so a group may be only a fragment of its pathway.

1. dTDP-4-amino-4,6-dideoxy-D-glucose acetyltransferase (rxn11409_c0), EC 2.3.1.-, 2.3.1.210
   Acetyl-CoA + dTDP-4-amino-4,6-dideoxy-D-galactose => CoA + H+ + dTDP-4-acetamido-4,6-dideoxy-D-galactose  (cytosol_0)
   Genes: ACZ81_RS13925 or ACZ81_RS04785 or ACZ81_RS13790 or ACZ81_RS05380 or ACZ81_RS05590 or ACZ81_RS10455

2. dTDP-N-4-acetamido-4,6-dideoxy-D-galactose transferase (rxn08023_c0), EC 2.4.1.-, 2.4.1.325
   dTDP-4-acetamido-4,6-dideoxy-D-galactose + Undecaprenyl-diphospho-N-acetylglucosamine-N-acetylmannosaminuronate <=> dTDP + Undecaprenyl-diphospho N-acetylglucosamine-N-acetylmannosaminuronate-N-acetamido-4,6-dideoxy-D-galactose  (cytosol_0)
   Genes: ACZ81_RS19380

3. UDP N acetyl D glucosamine undecaprenyl phosphate N acetyl D glucosamine phosphotransferase (rxn08040_c0), EC 2.7.8.33
   UDP-N-acetylglucosamine + Undecaprenylphosphate <=> UMP + Undecaprenyl diphospho N-acetyl-glucosamine  (cytosol_0)
   Genes: ACZ81_RS04710 or ACZ81_RS00155

4. dTDP-4-amino-4,6-dideoxy-D-galactose:2-oxoglutarate aminotransferase (rxn03066_c0), EC 2.6.1.-, 2.6.1.33, 2.6.1.59
   2-Oxoglutarate + dTDP-4-amino-4,6-dideoxy-D-galactose <=> L-Glutamate + dTDP-4-oxo-6-deoxy-D-glucose  (cytosol_0)
   Genes: ACZ81_RS06660